Cofactor and Prosthetic Group Biosynthesis in an organism or community that the file does not name
Subsystem of MegaModel for ASV00362;seqs=60408;samples=206 from 1 members (ModelSEED/MicrobiomeNotebooks), a genome-scale metabolic model of an organism or community that the file does not name. It holds 57 reactions and 37 genes.
The model file names no subsystems; reactions are grouped by the subsystem or pathway that their identifiers have in BiGG, VMH, KEGG or MetaCyc, so a group may be only a fragment of its pathway.

1. acyl-carrier protein synthase (ACPS1), EC 2.7.8.7
   apoprotein + CoA -> adenosine 3,5-bismonophosphate(4-) + acyl carrier protein + H+  (cytosol)
   Genes: Guyana_massiliensis_LF_3.RAST.CDS.1514

2. 4-amino-4-deoxychorismate synthase (ADCS), EC 2.6.1.85
   chorismate + L-glutamine -> 4-amino-4-deoxychorismate + L-glutamate  (cytosol)
   Genes: Guyana_massiliensis_LF_3.RAST.CDS.2146

3. dihydrofolate synthase (DHFS), EC 6.3.2.12
   Dihydropteroate + ATP + L-glutamate -> ADP + 7,8-Dihydrofolate + H+ + phosphate  (cytosol)
   Genes: (Guyana_massiliensis_LF_3.RAST.CDS.2338 or Guyana_massiliensis_LF_3.RAST.CDS.2167) and (Guyana_massiliensis_LF_3.RAST.CDS.2167 or Guyana_massiliensis_LF_3.RAST.CDS.2338)

4. Dihydrofolate Reductase (DHFR), EC 1.5.1.3
   7,8-Dihydrofolate + H+ + NADPH <-> NADP+ + 5,6,7,8-Tetrahydrofolate  (cytosol)
   Genes: Guyana_massiliensis_LF_3.RAST.CDS.2634 or Guyana_massiliensis_LF_3.RAST.CDS.798

5. Glutamyl-tRNA synthetase (GLUTRS), EC 6.1.1.17
   tRNA (Glu) + ATP + L-glutamate -> L-Glutamyl-tRNA(Glu) + AMP + Diphosphate  (cytosol)
   Genes: Guyana_massiliensis_LF_3.RAST.CDS.2313

6. O-Phospho-4-hydroxy-L-threonine:2-oxoglutarate aminotransferase (OHPBAT), EC 2.6.1.52
   2-Oxo-3-hydroxy-4-phosphobutanoate + L-glutamate <-> 2-Oxoglutarate + O-Phospho-4-hydroxy-L-threonine  (cytosol)
   Genes: Guyana_massiliensis_LF_3.RAST.CDS.1021

7. 4-Hydroxy-L-threonine synthase (4HTHRS), EC 4.2.3.1
   O-Phospho-4-hydroxy-L-threonine + H2O -> 4-Hydroxy-L-threonine + phosphate  (cytosol)
   Genes: Guyana_massiliensis_LF_3.RAST.CDS.2395

8. Cobinamide adenyltransferase (CBIAT), EC 2.5.1.17
   Cobinamide + ATP + H+ <-> Adenosyl cobinamide + triphosphate(5-)  (cytosol)

9. Adenosyl cobinamide kinase (ADOCBIK), EC 2.7.1.156
   Adenosyl cobinamide + ATP -> Adenosyl cobinamide phosphate + ADP + H+  (cytosol)

10. Adenosyl cobinamide phosphate guanyltransferase (ACBIPGT), EC 2.7.1.156
   Adenosyl cobinamide phosphate + GTP + H+ -> Adenosine-GDP-cobinamide + Diphosphate  (cytosol)

11. Adenosylcobalamin 5-phosphate synthase (ADOCBLS), EC 3.1.3.73
   N1-(alpha-D-ribosyl)-5,6-dimethylbenzimidazole + Adenosine-GDP-cobinamide -> Adenosylcobalamin + GMP + H+  (cytosol)

12. Chorismate pyruvate lyase (CHRPL), EC 4.1.3.40
   chorismate -> 4-hydroxybenzoate + Pyruvate  (cytosol)

13. Hydroxybenzoate octaprenyltransferase (HBZOPT), EC 2.5.1.39
   4-hydroxybenzoate + all-trans-Octaprenyl diphosphate -> 3-Octaprenyl-4-hydroxybenzoate + Diphosphate  (cytosol)

14. Octaprenyl-hydroxybenzoate decarboxylase (OPHBDC), EC 4.1.1.-
   3-Octaprenyl-4-hydroxybenzoate + H+ -> 2-Octaprenylphenol + CO2  (cytosol)

15. 2-Octaprenylphenol hydroxylase (anaerobic) (OPHHX3)
   2-Octaprenylphenol + 2 ATP + 3 H2O + NAD+ -> 2-Octaprenyl-6-hydroxyphenol + 2 ADP + 3 H+ + NADH + 2 phosphate  (cytosol)

16. 2-octaprenyl-6-hydroxyphenol methylase (OHPHM), EC 2.1.1.222, 2.1.1.64
   2-Octaprenyl-6-hydroxyphenol + S-Adenosyl-L-methionine -> 2-Octaprenyl-6-methoxyphenol + S-Adenosyl-L-homocysteine + H+  (cytosol)

17. 2-octaprenyl-6-methoxyphenol hydroxylase (anaerobic) (OMPHHX3), EC 1.14.13.-
   2-Octaprenyl-6-methoxyphenol + 2 ATP + 3 H2O + NAD+ -> 2-Octaprenyl-6-methoxy-1,4-benzoquinol + 2 ADP + 3 H+ + NADH + 2 phosphate  (cytosol)

18. 2-Octaprenyl-6-methoxy-benzoquinol methylase (OMBZLM), EC 2.1.1.201
   2-Octaprenyl-6-methoxy-1,4-benzoquinol + S-Adenosyl-L-methionine -> 2-Octaprenyl-3-methyl-6-methoxy- 1,4-benzoquinol + S-Adenosyl-L-homocysteine + H+  (cytosol)

19. 2-Octaprenyl-3-methyl-6-methoxy-1,4-benzoquinol hydroxylase (anaerobic) (OMMBLHX3), EC 1.14.13.-
   2-Octaprenyl-3-methyl-6-methoxy- 1,4-benzoquinol + 2 ATP + 3 H2O + NAD+ -> 2-Octaprenyl-3-methyl-5-hydroxy-6-methoxy-1,4-benzoquinol + 2 ADP + 3 H+ + NADH + 2 phosphate  (cytosol)

20. 3-Dimethylubiquinonol 3-methyltransferase (DMQMT), EC 2.1.1.64
   2-Octaprenyl-3-methyl-5-hydroxy-6-methoxy-1,4-benzoquinol + S-Adenosyl-L-methionine -> S-Adenosyl-L-homocysteine + H+ + Ubiquinol-8  (cytosol)

21. 1-deoxy-D-xylulose 5-phosphate synthase (DXPS), EC 4.1.3.37
   Glyceraldehyde 3-phosphate + H+ + Pyruvate -> CO2 + 1-deoxy-D-xylulose 5-phosphate  (cytosol)
   Genes: Guyana_massiliensis_LF_3.RAST.CDS.1495

22. thiazole phosphate synthesis (THZPSN)
   ATP + L-cysteine + 1-deoxy-D-xylulose 5-phosphate + L-tyrosine -> 4-Hydroxy-benzyl alcohol + 4-Methyl-5-(2-phosphoethyl)-thiazole + L-alanine + AMP + CO2 + H2O + H+ + Diphosphate  (cytosol)
   Genes: unknown genes and (Guyana_massiliensis_LF_3.RAST.CDS.1414 or Guyana_massiliensis_LF_3.RAST.CDS.404 or Guyana_massiliensis_LF_3.RAST.CDS.1566) and unknown gene

23. Coproporphyrinogen Oxidase (O2 Required) (CPPPGO), EC 1.3.3.3
   Coproporphyrinogen III + O2 + 2 H+ -> Protoporphyrinogen IX + 2 CO2 + 2 H2O  (cytosol)
   Genes: Guyana_massiliensis_LF_3.RAST.CDS.679

24. Oxygen Independent coproporphyrinogen-III oxidase (CPPPGO2), EC 1.3.99.22
   2 S-Adenosyl-L-methionine + Coproporphyrinogen III -> 2 L-methionine + 2 CO2 + 2 5-Deoxyadenosine + Protoporphyrinogen IX  (cytosol)

25. 5-deoxyadenosine nuclosidase (5DOAN)
   5-Deoxyadenosine + H2O -> 5-deoxyribose + Adenine  (cytosol)

26. 1,4-dihydroxy-2-naphthoate octaprenyltransferase (DHNAOT4), EC 2.5.1.74
   1,4-Dihydroxy-2-naphthoate + all-trans-Octaprenyl diphosphate + H+ -> 2-Demethylmenaquinol 8 + CO2 + Diphosphate  (cytosol)

27. S-adenosylmethione:2-demthylmenaquinole methyltransferase (menaquinone 8) (AMMQLT8), EC 2.1.1.163
   2-Demethylmenaquinol 8 + S-Adenosyl-L-methionine -> Menaquinol 8 + S-Adenosyl-L-homocysteine + H+  (cytosol)

28. Dephospho Coenzyme A Kinase (DPCOAK), EC 2.7.1.24
   Dephospho-CoA + ATP -> ADP + CoA + H+  (cytosol)
   Genes: Guyana_massiliensis_LF_3.RAST.CDS.2042

29. Erythrose 4-phosphate dehydrogenase (E4PD), EC 1.2.1.72
   D-Erythrose 4-phosphate + H2O + NAD+ <-> 4-Phospho-D-erythronate + 2 H+ + NADH  (cytosol)
   Genes: Guyana_massiliensis_LF_3.RAST.CDS.2301

30. GTP diphosphokinase (GTPDPK), EC 2.7.6.5
   ATP + GTP -> Guanosine 3-diphosphate 5-triphosphate + AMP + H+  (cytosol)
   Genes: Guyana_massiliensis_LF_3.RAST.CDS.294 or Guyana_massiliensis_LF_3.RAST.CDS.2660 or Guyana_massiliensis_LF_3.RAST.CDS.1627

31. hydroxyethylthiazole kinase (HETZK), EC 2.7.1.50
   4-Methyl-5-(2-hydroxyethyl)-thiazole + ATP -> 4-Methyl-5-(2-phosphoethyl)-thiazole + ADP + H+  (cytosol)
   Genes: Guyana_massiliensis_LF_3.RAST.CDS.2181

32. hydroxymethylpyrimidine kinase (ATP) (HMPK1), EC 2.7.1.49
   4-Amino-5-hydroxymethyl-2-methylpyrimidine + ATP -> 4-Amino-2-methyl-5-phosphomethylpyrimidine + ADP + H+  (cytosol)
   Genes: Guyana_massiliensis_LF_3.RAST.CDS.1148

33. phosphomethylpyrimidine kinase (PMPK), EC 2.7.4.7
   4-Amino-2-methyl-5-phosphomethylpyrimidine + ATP -> 2-Methyl-4-amino-5-hydroxymethylpyrimidine diphosphate + ADP  (cytosol)
   Genes: Guyana_massiliensis_LF_3.RAST.CDS.1148

34. 2-C-methyl-D-erythritol 4-phosphate cytidylyltransferase (MEPCT), EC 2.7.7.60
   2-C-methyl-D-erythritol 4-phosphate + CTP + H+ -> 4-(cytidine 5-diphospho)-2-C-methyl-D-erythritol + Diphosphate  (cytosol)
   Genes: Guyana_massiliensis_LF_3.RAST.CDS.2649

35. 4-(cytidine 5-diphospho)-2-C-methyl-D-erythritol kinase (CDPMEK), EC 2.7.1.148
   4-(cytidine 5-diphospho)-2-C-methyl-D-erythritol + ATP -> 2-phospho-4-(cytidine 5-diphospho)-2-C-methyl-D-erythritol + ADP + H+  (cytosol)
   Genes: Guyana_massiliensis_LF_3.RAST.CDS.2810

36. 2-C-methyl-D-erythritol 2,4-cyclodiphosphate synthase (MECDPS), EC 4.6.1.12
   2-phospho-4-(cytidine 5-diphospho)-2-C-methyl-D-erythritol -> 2-C-methyl-D-erythritol 2,4-cyclodiphosphate + CMP  (cytosol)
   Genes: Guyana_massiliensis_LF_3.RAST.CDS.2314

37. 2C-methyl-D-erythritol 2,4 cyclodiphosphate dehydratase (MECDPDH2), EC 1.17.7.1
   2-C-methyl-D-erythritol 2,4-cyclodiphosphate + NADH -> 1-hydroxy-2-methyl-2-(E)-butenyl 4-diphosphate + H2O + NAD+  (cytosol)
   Genes: Guyana_massiliensis_LF_3.RAST.CDS.1836

38. 1-hydroxy-2-methyl-2-(E)-butenyl 4-diphosphate reductase (dmpp) (DMPPS), EC 1.17.1.2
   1-hydroxy-2-methyl-2-(E)-butenyl 4-diphosphate + H+ + NADH -> Dimethylallyl diphosphate + H2O + NAD+  (cytosol)
   Genes: Guyana_massiliensis_LF_3.RAST.CDS.1842

39. Dimethylallyltranstransferase (DMATT), EC 2.5.1.1
   Dimethylallyl diphosphate + Isopentenyl diphosphate -> Geranyl diphosphate + Diphosphate  (cytosol)
   Genes: unknown gene and Guyana_massiliensis_LF_3.RAST.CDS.1496 and unknown genes

40. Geranyltranstransferase (GRTT), EC 2.5.1.10
   Geranyl diphosphate + Isopentenyl diphosphate -> Farnesyl diphosphate + Diphosphate  (cytosol)
   Genes: unknown gene and Guyana_massiliensis_LF_3.RAST.CDS.1496 and unknown genes

41. Undecaprenyl diphosphate synthase (UDCPDPS), EC 2.5.1.31
   Farnesyl diphosphate + 8 Isopentenyl diphosphate -> 8 Diphosphate + Undecaprenyl diphosphate  (cytosol)
   Genes: Guyana_massiliensis_LF_3.RAST.CDS.1533

42. 1-hydroxy-2-methyl-2-(E)-butenyl 4-diphosphate reductase (ipdp) (IPDPS), EC 1.17.1.2
   1-hydroxy-2-methyl-2-(E)-butenyl 4-diphosphate + H+ + NADH -> H2O + Isopentenyl diphosphate + NAD+  (cytosol)
   Genes: Guyana_massiliensis_LF_3.RAST.CDS.1842

43. NAD Kinase (NADK), EC 2.7.1.23
   ATP + NAD+ -> ADP + H+ + NADP+  (cytosol)
   Genes: Guyana_massiliensis_LF_3.RAST.CDS.1034

44. NAD synthase (nh3) (NADS1), EC 6.3.1.5, 6.3.5.1
   Deamino-NAD+ + ATP + Ammonium -> AMP + H+ + NAD+ + Diphosphate  (cytosol)
   Genes: Guyana_massiliensis_LF_3.RAST.CDS.2001

45. nicotinamide-nucleotide adenylyltransferase (NMNAT), EC 2.7.7.1, 2.7.7.18
   NMN + ATP + H+ -> NAD+ + Diphosphate  (cytosol)

46. nicotinamidase (NNAM), EC 3.5.1.19
   Nicotinamide + H2O -> Nicotinate + Ammonium  (cytosol)
   Genes: Guyana_massiliensis_LF_3.RAST.CDS.1438

47. Pantothenate Kinase (PNTK), EC 2.7.1.33
   (R)-Pantothenate + ATP -> D-4-Phosphopantothenate + ADP + H+  (cytosol)
   Genes: Guyana_massiliensis_LF_3.RAST.CDS.1442

48. Phosphopantothenoylcysteine Decarboxylase (PPCDC), EC 4.1.1.36
   N-((R)-4-Phosphopantothenoyl)-L-cysteine + H+ -> Pantetheine 4-phosphate + CO2  (cytosol)
   Genes: Guyana_massiliensis_LF_3.RAST.CDS.1443 and Guyana_massiliensis_LF_3.RAST.CDS.1443

49. Pyridoxamine Kinase (PYDAMK), EC 2.7.1.35
   Pyridoxamine + ATP -> Pyridoxamine 5-phosphate + ADP + H+  (cytosol)
   Genes: Guyana_massiliensis_LF_3.RAST.CDS.750

50. Pyridoxal Kinase (PYDXK), EC 2.7.1.35
   Pyridoxal + ATP -> ADP + H+ + Pyridoxal 5-phosphate  (cytosol)
   Genes: Guyana_massiliensis_LF_3.RAST.CDS.750

51. Pyridoxine Kinase (PYDXNK), EC 2.7.1.35
   Pyridoxine + ATP -> Pyridoxine 5-phosphate + ADP + H+  (cytosol)
   Genes: Guyana_massiliensis_LF_3.RAST.CDS.750

52. quinolinate synthase (QULNS), EC 4.1.99.-
   Iminoaspartate + Dihydroxyacetone phosphate -> 2 H2O + phosphate + quinolinate(2-)  (cytosol)
   Genes: Guyana_massiliensis_LF_3.RAST.CDS.1891

53. Nicotinate-Nucleotide Diphosphorylase (Carboxylating) (NNDPR), EC 2.4.2.19
   quinolinate(2-) + 2 H+ + 5-Phospho-alpha-D-ribose 1-diphosphate -> CO2 + Nicotinate D-ribonucleotide + Diphosphate  (cytosol)
   Genes: Guyana_massiliensis_LF_3.RAST.CDS.1890

54. Nicotinate-nucleotide dimethylbenzimidazole phosphoribosyltransferase (NNDMBRT), EC 2.4.2.21
   5,6-Dimethylbenzimidazole + Nicotinate D-ribonucleotide -> N1-(5-Phospho-alpha-D-ribosyl)-5,6-dimethylbenzimidazole + H+ + Nicotinate  (cytosol)

55. alpha-ribazole 5-phosphate phosphatase (RZ5PP), EC 3.1.3.-
   N1-(5-Phospho-alpha-D-ribosyl)-5,6-dimethylbenzimidazole + H2O -> phosphate + N1-(alpha-D-ribosyl)-5,6-dimethylbenzimidazole  (cytosol)

56. Riboflavin Kinase (RBFK), EC 2.7.1.26
   Riboflavin + ATP -> ADP + FMN + H+  (cytosol)
   Genes: Guyana_massiliensis_LF_3.RAST.CDS.1569 and Guyana_massiliensis_LF_3.RAST.CDS.1569

57. FMN Adenylyltransferase (FMNAT), EC 2.7.7.2
   FMN + ATP + H+ -> FAD + Diphosphate  (cytosol)
   Genes: Guyana_massiliensis_LF_3.RAST.CDS.1569 and Guyana_massiliensis_LF_3.RAST.CDS.1569